A KEGG organism pathway
Organism: Actinobacteria bacterium (Prokaryotes > Bacteria > Actinomycetota > unclassified Actinomycetes)
The steps and any description are KEGG's general ones. This genome's genes are matched to them by orthology.
Only part of this genome's gene assignments is listed here.

Reaction sequence 1 (genes listed for only part of it):
(1) Acetyl-CoA + Oxaloacetate <=> Citrate. Citrate + CoA <=> Acetyl-CoA + H2O + Oxaloacetate (R00351, EC 2.3.3.1). Catalysed by citrate synthase: IMCC26256_111391.
(2) Citrate => Isocitrate. Citrate <=> cis-Aconitate + H2O (R01325, EC 4.2.1.3). Catalysed by aconitate hydratase A / 2-methylisocitrate dehydratase: IMCC26256_111767. Then: Isocitrate <=> cis-Aconitate + H2O (R01900, EC 4.2.1.3). Catalysed by aconitate hydratase A / 2-methylisocitrate dehydratase: IMCC26256_111767. Alternatively: Citrate <=> Isocitrate (R01324, EC 4.2.1.3). Catalysed by aconitate hydratase A / 2-methylisocitrate dehydratase: IMCC26256_111767.
(3) Isocitrate => 2-Oxoglutarate. Isocitrate + NADP+ <=> Oxalosuccinate + NADPH + H+ (R01899, EC 1.1.1.42). Catalysed by isocitrate dehydrogenase: IMCC26256_112039. Then: Oxalosuccinate <=> 2-Oxoglutarate + CO2 (R00268, EC 1.1.1.42). Catalysed by isocitrate dehydrogenase: IMCC26256_112039. Alternatively: Isocitrate + NADP+ <=> 2-Oxoglutarate + CO2 + NADPH + H+ (R00267, EC 1.1.1.42). Catalysed by isocitrate dehydrogenase: IMCC26256_112039.
(4) 2-Oxoglutarate + Enzyme N6-(lipoyl)lysine => [Dihydrolipoyllysine-residue succinyltransferase] S-succinyldihydrolipoyllysine. Reaction R00621 then R03316 or R01700.
(5) [Dihydrolipoyllysine-residue succinyltransferase] S-succinyldihydrolipoyllysine => Succinyl-CoA + Enzyme N6-(dihydrolipoyl)lysine. Reaction R02570.
(6) Enzyme N6-(dihydrolipoyl)lysine => Enzyme N6-(lipoyl)lysine. Enzyme N6-(dihydrolipoyl)lysine + NAD+ <=> Enzyme N6-(lipoyl)lysine + NADH + H+ (R07618, EC 1.8.1.4). Catalysed by dihydrolipoyl dehydrogenase: IMCC26256_111948.
* Alternative to steps 4-5: 2-Oxoglutarate <=> Succinyl-CoA. 2 Reduced ferredoxin + Succinyl-CoA + CO2 + 2 H+ <=> 2 Oxidized ferredoxin + 2-Oxoglutarate + CoA (R01197, EC 1.2.7.11, 1.2.7.3). Catalysed by 2-oxoglutarate/2-oxoacid ferredoxin oxidoreductase subunit alpha: IMCC26256_111088; 2-oxoglutarate/2-oxoacid ferredoxin oxidoreductase subunit beta: IMCC26256_111089.
(7) Succinyl-CoA <=> Succinate. ATP + Succinate + CoA <=> ADP + Orthophosphate + Succinyl-CoA (R00405, EC 6.2.1.5). Catalysed by succinyl-CoA synthetase alpha subunit: IMCC26256_112044; succinyl-CoA synthetase beta subunit: IMCC26256_112045.
(8) Succinate <=> Fumarate. Quinone + Succinate <=> Hydroquinone + Fumarate (R02164, EC 1.3.5.1). Catalysed by succinate dehydrogenase flavoprotein subunit: IMCC26256_112019; succinate dehydrogenase iron-sulfur subunit: IMCC26256_112020; succinate dehydrogenase cytochrome b subunit: IMCC26256_112018.
(9) Fumarate <=> (S)-Malate. (S)-Malate <=> Fumarate + H2O (R01082, EC 4.2.1.2). Catalysed by fumarate hydratase, class II: IMCC26256_11875.
(10) (S)-Malate <=> Oxaloacetate. (S)-Malate + NAD+ <=> Oxaloacetate + NADH + H+ (R00342, EC 1.1.1.37). Catalysed by malate dehydrogenase: IMCC26256_112037.

Reaction sequence 2:
(1) D-Fructose 6-phosphate + D-Glyceraldehyde 3-phosphate <=> D-Erythrose 4-phosphate + D-Xylulose 5-phosphate (R01067, EC 2.2.1.1). Catalysed by transketolase: IMCC26256_111173.
(2) D-Erythrose 4-phosphate + D-Fructose 6-phosphate <=> Sedoheptulose 7-phosphate + D-Glyceraldehyde 3-phosphate. Sedoheptulose 7-phosphate + D-Glyceraldehyde 3-phosphate <=> D-Erythrose 4-phosphate + D-Fructose 6-phosphate (R08575, EC 2.2.1.2). Catalysed by transaldolase: IMCC26256_111174.
(3) Sedoheptulose 7-phosphate + D-Glyceraldehyde 3-phosphate <=> D-Ribose 5-phosphate + D-Xylulose 5-phosphate (R01641, EC 2.2.1.1). Catalysed by transketolase: IMCC26256_111173.
(4) D-Xylulose 5-phosphate <=> D-Ribulose 5-phosphate. D-Ribulose 5-phosphate <=> D-Xylulose 5-phosphate (R01529, EC 5.1.3.1). Catalysed by ribulose-phosphate 3-epimerase: IMCC26256_111042.
(5) D-Ribulose 5-phosphate <=> D-Ribose 5-phosphate. D-Ribose 5-phosphate <=> D-Ribulose 5-phosphate (R01056, EC 5.3.1.6). Catalysed by ribose 5-phosphate isomerase B: IMCC26256_111690.

Reaction sequence 3:
(1) Glycine + Lipoylprotein <=> [Protein]-S8-aminomethyldihydrolipoyllysine + CO2 (R03425, EC 1.4.4.2). Catalysed by glycine cleavage system P protein (glycine dehydrogenase): IMCC26256_111133.
(2) [Protein]-S8-aminomethyldihydrolipoyllysine + Tetrahydrofolate <=> Dihydrolipoylprotein + 5,10-Methylenetetrahydrofolate + Ammonia (R04125, EC 2.1.2.10). Catalysed by glycine cleavage system T protein (aminomethyltransferase): IMCC26256_111132.
(3) Dihydrolipoylprotein => Lipoylprotein. Dihydrolipoylprotein + NAD+ <=> Lipoylprotein + NADH + H+ (R03815, EC 1.8.1.4). Catalysed by dihydrolipoyl dehydrogenase: IMCC26256_111948.
(4) From the substrate of step 2: Glycine + Tetrahydrofolate => Ammonia + 5,10-Methylenetetrahydrofolate. Glycine + Tetrahydrofolate + NAD+ <=> 5,10-Methylenetetrahydrofolate + Ammonia + CO2 + NADH + H+ (R01221, EC 1.4.1.27). Catalysed by glycine cleavage system P protein (glycine dehydrogenase): IMCC26256_111133; dihydrolipoyl dehydrogenase: IMCC26256_111948; glycine cleavage system T protein (aminomethyltransferase): IMCC26256_111132.

Reaction sequence 4 (genes listed for only part of it):
(1) CO2 + D-Ribulose 1,5-bisphosphate => 3-Phospho-D-glycerate. Reaction R00024.
(2) 3-Phospho-D-glycerate <=> 3-Phospho-D-glyceroyl phosphate. ATP + 3-Phospho-D-glycerate <=> ADP + 3-Phospho-D-glyceroyl phosphate (R01512, EC 2.7.2.3). Catalysed by phosphoglycerate kinase: IMCC26256_111220.
(3) 3-Phospho-D-glyceroyl phosphate <=> D-Glyceraldehyde 3-phosphate. D-Glyceraldehyde 3-phosphate + Orthophosphate + NAD+ <=> 3-Phospho-D-glyceroyl phosphate + NADH + H+ (R01061, EC 1.2.1.12). Catalysed by glyceraldehyde 3-phosphate dehydrogenase (phosphorylating): IMCC26256_111221.
(4) D-Glyceraldehyde 3-phosphate <=> Glycerone phosphate (R01015, EC 5.3.1.1). Catalysed by triosephosphate isomerase (TIM): IMCC26256_111219.
(5) D-Glyceraldehyde 3-phosphate + Glycerone phosphate <=> D-Fructose 1,6-bisphosphate. Reaction R01068.
(6) D-Fructose 1,6-bisphosphate => D-Fructose 6-phosphate. D-Fructose 1,6-bisphosphate + H2O <=> D-Fructose 6-phosphate + Orthophosphate (R00762, EC 3.1.3.11). Catalysed by fructose-1,6-bisphosphatase II: IMCC26256_111677.
(7) D-Fructose 6-phosphate + D-Glyceraldehyde 3-phosphate <=> D-Erythrose 4-phosphate + D-Xylulose 5-phosphate. Reaction R01067 (IMCC26256_111173), as in step 1 of reaction sequence 2.
(8) D-Erythrose 4-phosphate + Glycerone phosphate => Sedoheptulose 1,7-bisphosphate. Reaction R01829.
(9) From the product of step 7: D-Erythrose 4-phosphate + D-Fructose 6-phosphate <=> Sedoheptulose 7-phosphate + D-Glyceraldehyde 3-phosphate. Reaction R08575 (IMCC26256_111174), as in step 2 of reaction sequence 2.
(10) From the product of step 8: Sedoheptulose 1,7-bisphosphate => Sedoheptulose 7-phosphate. Reaction R01845.
(11) Sedoheptulose 7-phosphate + D-Glyceraldehyde 3-phosphate <=> D-Ribose 5-phosphate + D-Xylulose 5-phosphate. Reaction R01641 (IMCC26256_111173), as in step 3 of reaction sequence 2.
(12) D-Ribose 5-phosphate <=> D-Ribulose 5-phosphate. Reaction R01056 (IMCC26256_111690), as in step 5 of reaction sequence 2.
(13) From the product of step 11: D-Xylulose 5-phosphate <=> D-Ribulose 5-phosphate. Reaction R01529 (IMCC26256_111042), as in step 4 of reaction sequence 2.
(14) D-Ribulose 5-phosphate => D-Ribulose 1,5-bisphosphate. Reaction R01523.

Reaction sequence 5 (genes listed for only part of it):
(1) alpha-D-Glucose => alpha-D-Glucose 6-phosphate. ATP + alpha-D-Glucose <=> ADP + alpha-D-Glucose 6-phosphate (R01786, EC 2.7.1.2). Catalysed by glucokinase: IMCC26256_11909.
(2) alpha-D-Glucose 6-phosphate <=> D-Fructose 6-phosphate (R13199, EC 5.3.1.9). Catalysed by glucose-6-phosphate isomerase: IMCC26256_1186; glucose/mannose-6-phosphate isomerase: IMCC26256_111635.
(3) D-Fructose 6-phosphate => D-Fructose 1,6-bisphosphate. ATP + D-Fructose 6-phosphate <=> ADP + D-Fructose 1,6-bisphosphate (R00756, EC 2.7.1.11). Catalysed by ATP-dependent phosphofructokinase / diphosphate-dependent phosphofructokinase: IMCC26256_11931.
(4) D-Fructose 1,6-bisphosphate <=> Glycerone phosphate + D-Glyceraldehyde 3-phosphate. Reaction R01068.
(5) Glycerone phosphate <=> D-Glyceraldehyde 3-phosphate. Reaction R01015 (IMCC26256_111219), as in step 4 of reaction sequence 4.
(6) D-Glyceraldehyde 3-phosphate <=> 3-Phospho-D-glyceroyl phosphate. Reaction R01061 (IMCC26256_111221), as in step 3 of reaction sequence 4.
(7) 3-Phospho-D-glyceroyl phosphate <=> 3-Phospho-D-glycerate. Reaction R01512 (IMCC26256_111220), as in step 2 of reaction sequence 4.
(8) 3-Phospho-D-glycerate <=> 2-Phospho-D-glycerate. 2-Phospho-D-glycerate <=> 3-Phospho-D-glycerate (R01518, EC 5.4.2.11, 5.4.2.12). Catalysed by 2,3-bisphosphoglycerate-dependent phosphoglycerate mutase: IMCC26256_111314; 2,3-bisphosphoglycerate-independent phosphoglycerate mutase: IMCC26256_111712.
(9) 2-Phospho-D-glycerate <=> Phosphoenolpyruvate. 2-Phospho-D-glycerate <=> Phosphoenolpyruvate + H2O (R00658, EC 4.2.1.11). Catalysed by enolase 1/2/3: IMCC26256_11397.
(10) Phosphoenolpyruvate => Pyruvate. Reaction R00200.

Reaction sequence 6 (genes listed for only part of it):
(1) Acetyl-CoA <=> Pyruvate. 2 Reduced ferredoxin + Acetyl-CoA + CO2 + 2 H+ <=> 2 Oxidized ferredoxin + Pyruvate + CoA (R01196, EC 1.2.7.11). Catalysed by 2-oxoglutarate/2-oxoacid ferredoxin oxidoreductase subunit alpha: IMCC26256_111088; 2-oxoglutarate/2-oxoacid ferredoxin oxidoreductase subunit beta: IMCC26256_111089.
(2) Pyruvate => Phosphoenolpyruvate. ATP + Pyruvate + Orthophosphate <=> AMP + Phosphoenolpyruvate + Diphosphate (R00206, EC 2.7.9.1). Catalysed by pyruvate, orthophosphate dikinase: IMCC26256_111462.
(3) Phosphoenolpyruvate => Oxaloacetate. Reaction R00345.
(4) Oxaloacetate <=> (S)-Malate. Reaction R00342 (IMCC26256_112037), as in step 10 of reaction sequence 1.
(5) (S)-Malate <=> Fumarate. Reaction R01082 (IMCC26256_11875), as in step 9 of reaction sequence 1.
(6) Fumarate <=> Succinate. Reaction R02164 (IMCC26256_112019, IMCC26256_112020, IMCC26256_112018), as in step 8 of reaction sequence 1.
(7) Succinate <=> Succinyl-CoA. Reaction R00405 (IMCC26256_112044, IMCC26256_112045), as in step 7 of reaction sequence 1.
(8) Succinyl-CoA <=> 2-Oxoglutarate. Reaction R01197 (IMCC26256_111088, IMCC26256_111089), as in the alternative to steps 4-5 of reaction sequence 1.
(9) 2-Oxoglutarate <=> Isocitrate. Reaction R00267 (IMCC26256_112039), as in step 3 of reaction sequence 1.
(10) Isocitrate => cis-Aconitate. Reaction R01900 (IMCC26256_111767), as in step 2 of reaction sequence 1.
(11) cis-Aconitate => Citrate. Reaction R01325 (IMCC26256_111767), as in step 2 of reaction sequence 1.
(12) Citrate => (3S)-Citryl-CoA. Reaction R01322.
(13) (3S)-Citryl-CoA => Oxaloacetate + Acetyl-CoA. Reaction R00354.

Reaction sequence 7:
(1) Propanoyl-CoA => (S)-Methylmalonyl-CoA. ATP + Propanoyl-CoA + HCO3- <=> ADP + Orthophosphate + (S)-Methylmalonyl-CoA (R01859, EC 6.4.1.3). Catalysed by propionyl-CoA carboxylase beta subunit: IMCC26256_11171; acetyl-CoA/propionyl-CoA/long-chain acyl-CoA carboxylase, biotin carboxylase, biotin carboxyl carrier protein: IMCC26256_111658.
(2) (S)-Methylmalonyl-CoA => (R)-Methylmalonyl-CoA. (R)-Methylmalonyl-CoA <=> (S)-Methylmalonyl-CoA (R02765, EC 5.1.99.1). Catalysed by methylmalonyl-CoA/ethylmalonyl-CoA epimerase: IMCC26256_11170.
(3) (R)-Methylmalonyl-CoA <=> Succinyl-CoA (R00833, EC 5.4.99.2). Catalysed by methylmalonyl-CoA mutase, N-terminal domain: IMCC26256_111675, IMCC26256_111928; methylmalonyl-CoA mutase, C-terminal domain: IMCC26256_112046.

Reaction sequence 8 (genes listed for only part of it):
(1) 3-Phospho-D-glycerate => 3-Phosphonooxypyruvate. 3-Phospho-D-glycerate + NAD+ <=> 3-Phosphonooxypyruvate + NADH + H+ (R01513, EC 1.1.1.95). Catalysed by D-3-phosphoglycerate dehydrogenase / 2-oxoglutarate reductase: IMCC26256_11662.
(2) 3-Phosphonooxypyruvate => O-Phospho-L-serine. O-Phospho-L-serine + 2-Oxoglutarate <=> 3-Phosphonooxypyruvate + L-Glutamate (R04173, EC 2.6.1.52). Catalysed by phosphoserine aminotransferase: IMCC26256_11375.
(3) O-Phospho-L-serine => L-Serine. Reaction R00582.

Further reactions:
* Acetyl-CoA => Malonyl-CoA. ATP + Acetyl-CoA + HCO3- <=> ADP + Orthophosphate + Malonyl-CoA (R00742, EC 6.4.1.2). Catalysed by acetyl-CoA carboxylase biotin carboxyl carrier protein: IMCC26256_111780; acetyl-CoA/propionyl-CoA/long-chain acyl-CoA carboxylase, biotin carboxylase, biotin carboxyl carrier protein: IMCC26256_111658.
* Acetoacetyl-CoA <=> Acetyl-CoA. 2 Acetyl-CoA <=> CoA + Acetoacetyl-CoA (R00238, EC 2.3.1.16, 2.3.1.9). Catalysed by acetyl-CoA C-acetyltransferase: IMCC26256_111310, IMCC26256_111355, IMCC26256_111702, IMCC26256_111792, IMCC26256_111842, IMCC26256_11568, IMCC26256_11715, IMCC26256_11919.
* (2S)-Ethylmalonyl-CoA <=> (2R)-Ethylmalonyl-CoA (R09979, EC 5.1.99.1). Catalysed by methylmalonyl-CoA/ethylmalonyl-CoA epimerase: IMCC26256_11170.
* (2R)-Ethylmalonyl-CoA <=> (2S)-Methylsuccinyl-CoA (R09292, EC 5.4.99.63). Catalysed by ethylmalonyl-CoA mutase: IMCC26256_11178.
* (2S)-Methylsuccinyl-CoA => 2-Methylfumaryl-CoA. (2S)-Methylsuccinyl-CoA + Electron-transferring flavoprotein <=> 2-Methylfumaryl-CoA + Reduced electron-transferring flavoprotein (R09293, EC 1.3.8.12). Catalysed by (2S)-methylsuccinyl-CoA dehydrogenase: IMCC26256_11419.
* Glyoxylate + L-Glutamate => 2-Oxoglutarate + Glycine. Glycine + 2-Oxoglutarate <=> Glyoxylate + L-Glutamate (R00372, EC 2.6.1.44). Catalysed by alanine-glyoxylate transaminase / serine-glyoxylate transaminase / serine-pyruvate transaminase: IMCC26256_11401.
* Glyoxylate => Glycine. L-Alanine + Glyoxylate <=> Pyruvate + Glycine (R00369, EC 2.6.1.44). Catalysed by alanine-glyoxylate transaminase / serine-glyoxylate transaminase / serine-pyruvate transaminase: IMCC26256_11401.
* Glycine => L-Serine. 5,10-Methylenetetrahydrofolate + Glycine + H2O <=> Tetrahydrofolate + L-Serine (R00945, EC 2.1.2.1). Catalysed by glycine hydroxymethyltransferase: IMCC26256_111689.
* L-Serine + Glyoxylate <=> Hydroxypyruvate + Glycine (R00588, EC 2.6.1.45). Catalysed by alanine-glyoxylate transaminase / serine-glyoxylate transaminase / serine-pyruvate transaminase: IMCC26256_11401.
* 5,10-Methylenetetrahydromethanopterin => 5-Methyl-5,6,7,8-tetrahydromethanopterin. 5,10-Methylenetetrahydromethanopterin + Reduced coenzyme F420 <=> 5-Methyl-5,6,7,8-tetrahydromethanopterin + Coenzyme F420 (R04464, EC 1.5.98.2). Catalysed by 5,10-methylenetetrahydromethanopterin reductase: IMCC26256_111288, IMCC26256_111527.
* Acetate => Acetyl-CoA. ATP + Acetate + CoA <=> AMP + Diphosphate + Acetyl-CoA (R00235, EC 6.2.1.1). Catalysed by acetyl-CoA synthetase: IMCC26256_112177.
* 10-Formyltetrahydrofolate => 5,10-Methenyltetrahydrofolate. 5,10-Methenyltetrahydrofolate + H2O <=> 10-Formyltetrahydrofolate + H+ (R01655, EC 3.5.4.9). Catalysed by methylenetetrahydrofolate dehydrogenase (NADP+) / methenyltetrahydrofolate cyclohydrolase: 5 (IMCC26256_112041).
* 5,10-Methenyltetrahydrofolate => 5,10-Methylenetetrahydrofolate. 5,10-Methylenetetrahydrofolate + NADP+ <=> 5,10-Methenyltetrahydrofolate + NADPH (R01220, EC 1.5.1.5). Catalysed by methylenetetrahydrofolate dehydrogenase (NADP+) / methenyltetrahydrofolate cyclohydrolase: 5.
* 5,10-Methylenetetrahydrofolate => 5-Methyltetrahydrofolate. 5-Methyltetrahydrofolate + NAD+ <=> 5,10-Methylenetetrahydrofolate + NADH + H+ (R07168, EC 1.5.1.54). Catalysed by methylenetetrahydrofolate reductase (NADH): IMCC26256_11154.
* 3-Oxopropanoate => Acetyl-CoA. 3-Oxopropanoate + CoA + NAD+ <=> Acetyl-CoA + CO2 + NADH + H+ (R00705, EC 1.2.1.18, 1.2.1.27). Catalysed by malonate-semialdehyde dehydrogenase (acetylating) / methylmalonate-semialdehyde dehydrogenase: IMCC26256_112248.
* 3-Oxopropanoate => Acetyl-CoA. 3-Oxopropanoate + CoA + NADP+ <=> Acetyl-CoA + CO2 + NADPH + H+ (R00706, EC 1.2.1.18). Catalysed by malonate-semialdehyde dehydrogenase (acetylating) / methylmalonate-semialdehyde dehydrogenase: IMCC26256_112248.
* L-Serine => O-Acetyl-L-serine. L-Serine + Acetyl-CoA <=> O-Acetyl-L-serine + CoA (R00586, EC 2.3.1.30). Catalysed by serine O-acetyltransferase: IMCC26256_112119.
* D-Ribose 5-phosphate <=> 5-Phospho-alpha-D-ribose 1-diphosphate. ATP + D-Ribose 5-phosphate <=> AMP + 5-Phospho-alpha-D-ribose 1-diphosphate (R01049, EC 2.7.6.1). Catalysed by ribose-phosphate pyrophosphokinase: IMCC26256_11389.
* (Z)-But-2-ene-1,2,3-tricarboxylate <=> (2S,3R)-3-Hydroxybutane-1,2,3-tricarboxylate. (2S,3R)-3-Hydroxybutane-1,2,3-tricarboxylate <=> (Z)-But-2-ene-1,2,3-tricarboxylate + H2O (R04425, EC 4.2.1.99). Catalysed by aconitate hydratase A / 2-methylisocitrate dehydratase: IMCC26256_111767.
* Pyruvate => Acetyl-CoA. Pyruvate + CoA + NAD+ <=> Acetyl-CoA + CO2 + NADH + H+ (R00209, EC 1.2.1.104). Catalysed by pyruvate dehydrogenase E1 component: IMCC26256_111271; dihydrolipoyl dehydrogenase: IMCC26256_111948; pyruvate dehydrogenase E2 component (dihydrolipoyllysine-residue acetyltransferase): IMCC26256_111947.
* Crotonoyl-CoA => Butanoyl-CoA. Butanoyl-CoA + NADP+ <=> Crotonoyl-CoA + NADPH + H+ (R09738, EC 1.3.1.86). Catalysed by crotonyl-CoA reductase: IMCC26256_11169.
* (S)-3-Hydroxybutanoyl-CoA <=> Acetoacetyl-CoA. (S)-3-Hydroxybutanoyl-CoA + NADP+ <=> Acetoacetyl-CoA + NADPH + H+ (R01976, EC 1.1.1.157). Catalysed by 3-hydroxybutyryl-CoA dehydrogenase: IMCC26256_11179, IMCC26256_1138.
* 2-Oxoglutarate => Succinyl-CoA. 2-Oxoglutarate + CoA + NAD+ <=> Succinyl-CoA + CO2 + NADH + H+ (R08549, EC 1.2.1.105). Catalysed by dihydrolipoyl dehydrogenase: IMCC26256_111948.
* alpha-D-Glucose 6-phosphate <=> beta-D-Fructose 6-phosphate (R02740, EC 5.3.1.9). Catalysed by glucose-6-phosphate isomerase: IMCC26256_1186; glucose/mannose-6-phosphate isomerase: IMCC26256_111635.
* Formaldehyde => Formate. S-(Hydroxymethyl)glutathione + NAD+ <=> S-Formylglutathione + NADH + H+ (R06983, EC 1.1.1.284). Catalysed by S-(hydroxymethyl)glutathione dehydrogenase / alcohol dehydrogenase: IMCC26256_11642.
* Formaldehyde => 5,10-Methylenetetrahydromethanopterin. 5,6,7,8-Tetrahydromethanopterin + Formaldehyde <=> 5,10-Methylenetetrahydromethanopterin + H2O (R08058, EC 4.2.1.147). Catalysed by 5,6,7,8-tetrahydromethanopterin hydro-lyase: IMCC26256_111856.
* D-Glucono-1,5-lactone => D-Gluconic acid. D-Glucono-1,5-lactone + H2O <=> D-Gluconic acid (R01519, EC 3.1.1.17). Catalysed by gluconolactonase: IMCC26256_11738.

This pathway is Carbon metabolism - Actinobacteria bacterium.
KEGG pathway abai01200
Class: Pathway map

Carbon metabolism is the most basic aspect of life. This map presents an overall view of central carbon metabolism, where the number of carbons is shown for each compound denoted by a circle, excluding a cofactor (CoA, CoM, THF, or THMPT) that is replaced by an asterisk. The map contains carbon utilization pathways of glycolysis (map00010), pentose phosphate pathway (map00030), and citrate cycle (map00020), and six known carbon fixation pathways (map00710 and map00720) as well as some pathways of methane metabolism (map00680). The six carbon fixation pathways are: (1) reductive pentose phosphate cycle (Calvin cycle) in plants and cyanobacteria that perform oxygenic photosynthesis, (2) reductive citrate cycle in photosynthetic green sulfur bacteria and some chemolithoautotrophs, (3) 3-hydroxypropionate bi-cycle in photosynthetic green nonsulfur bacteria, two variants of 4-hydroxybutyrate pathways in Crenarchaeota called (4) hydroxypropionate-hydroxybutyrate cycle and (5) dicarboxylate-hydroxybutyrate cycle, and (6) reductive acetyl-CoA pathway in methanogenic bacteria.

Modules complete in this genome:
* Citrate cycle, first carbon oxidation, oxaloacetate => 2-oxoglutarate (M00010)
* Citrate cycle, second carbon oxidation, 2-oxoglutarate => oxaloacetate (M00011)
* PRPP biosynthesis, ribose-5P => PRPP (M00005)
* Pentose phosphate pathway, non-oxidative phase, fructose-6P => ribose-5P (M00007)
* Citrate cycle (TCA cycle, Krebs cycle) (M00009)
* Glycine cleavage system (M00621)
* Pyruvate oxidation, pyruvate => acetyl-CoA (M00307)
